Phenylalanine metabolism in Limosilactobacillus reuteri
Subsystem of Lactobacillus reuteri strain 114q (Tjmoutinho/Lactobacillus), a genome-scale metabolic model of Limosilactobacillus reuteri. It holds 3 reactions and 3 genes.
The model file names no subsystems; reactions are grouped by the subsystem or pathway that their identifiers have in BiGG, VMH, KEGG or MetaCyc, so a group may be only a fragment of its pathway.

- H2O + H+ + 2-Phenylacetamide <-> NH3 + PACT in the cytosol. 2-phenylacetamide amidohydrolase (EC 3.5.1.4), encoded by 1598_._327_._peg_._2232.
- NAD + CoA + Acetaldehyde <-> NADH + Acetyl-CoA + H+ in the cytosol. acetaldehyde:NAD+ oxidoreductase (CoA-acetylating) (EC 1.2.1.10), encoded by 1598_._327_._peg_._2207.
- NAD + 4 H+ + (3S)-3-Hydroxyadipyl-CoA <-> NADH + 3-Oxoadipyl-CoA in the cytosol. (S)-3-hydroxyacyl-CoA:NAD+ oxidoreductase (EC 1.1.1.157, 1.1.1.35), encoded by 1598_._327_._peg_._2065 or 1598_._327_._peg_._2065.